One subsystem of blankName (saracardoso/Metabolic_Models), a genome-scale metabolic model of Homo sapiens: 16 reactions and 9 genes.

1. MAR01535, EC 1.3.1.72
   H+ + lanosterol + NADPH -> 24,25-dihydrolanosterol + NADP+  (cytosol)
   Genes: DHCR24
   Rhea 33920, 33919; KEGG R03689 Closed in the default model.

2. MAR01536, EC 1.14.13.70
   24,25-dihydrolanosterol + H+ + NADPH + O2 -> 4,4-dimethyl-14alpha-hydroxymethyl-5alpha-cholesta-8-en-3beta-ol + H2O + NADP+  (cytosol)
   Genes: CYP51A1

3. MAR01538, EC 1.14.13.70
   4,4-dimethyl-14alpha-hydroxymethyl-5alpha-cholesta-8-en-3beta-ol + H+ + NADPH + O2 -> 4,4-dimethyl-14alpha-formyl-5alpha-cholesta-8-en-3beta-ol + 2 H2O + NADP+  (cytosol)
   Genes: CYP51A1

4. MAR01539, EC 1.14.13.70
   4,4-dimethyl-14alpha-formyl-5alpha-cholesta-8-en-3beta-ol + NADPH + O2 -> 4,4-dimethyl-5alpha-cholesta-8,14-dien-3-beta-ol + formate + H2O + NADP+  (cytosol)
   Genes: CYP51A1

5. MAR01540, EC 1.3.1.70
   4,4-dimethyl-5alpha-cholesta-8,14-dien-3-beta-ol + H+ + NADPH -> 4,4-dimethyl-5alpha-cholesta-8-en-3-beta-ol + NADP+  (cytosol)
   Genes: LBR or TM7SF2
   Evidence: PMID 11111101
   KEGG R07499

6. MAR01543, EC 1.14.13.72
   4,4-dimethyl-5alpha-cholesta-8-en-3-beta-ol + H+ + NADPH + O2 -> 4alpha-hydroxymethyl-4beta-methyl-5alpha-cholesta-8-en-3beta-ol + H2O + NADP+  (cytosol)
   Genes: MSMO1 or FAXDC2 Closed in the default model.

7. MAR01544, EC 1.14.13.72
   4alpha-hydroxymethyl-4beta-methyl-5alpha-cholesta-8-en-3beta-ol + H+ + NADPH + O2 -> 4alpha-formyl-4beta-methyl-5alpha-cholesta-8-en-3beta-ol + 2 H2O + NADP+  (cytosol)
   Genes: MSMO1 or FAXDC2 Closed in the default model.

8. MAR01545, EC 1.14.13.72
   4alpha-formyl-4beta-methyl-5alpha-cholesta-8-en-3beta-ol + H+ + NADPH + O2 -> 4alpha-carboxy-4beta-methyl-5alpha-cholesta-8-en-3beta-ol + H2O + NADP+  (cytosol)
   Genes: MSMO1 or FAXDC2 Closed in the default model.

9. MAR01546, EC 1.1.1.170
   4alpha-carboxy-4beta-methyl-5alpha-cholesta-8-en-3beta-ol + NADP+ -> 4alpha-methyl-5alpha-cholesta-8-en-3-one + CO2 + H+ + NADPH  (cytosol)
   Genes: NSDHL Closed in the default model.

10. MAR01547, EC 1.1.1.270
   4alpha-methyl-5alpha-cholesta-8-en-3-one + H+ + NADPH -> 4alpha-methyl-cholesta-8-enol + NADP+  (cytosol)
   Genes: HSD17B7 Closed in the default model.

11. MAR01548, EC 1.14.13.72
   4alpha-methyl-cholesta-8-enol + H+ + NADPH + O2 -> 4alpha-hydroxymethyl-5alpha-cholesta-8-en-3beta-ol + H2O + NADP+  (cytosol)
   Genes: MSMO1 or FAXDC2 Closed in the default model.

12. MAR01549, EC 1.14.13.72
   4alpha-hydroxymethyl-5alpha-cholesta-8-en-3beta-ol + H+ + NADPH + O2 -> 4alpha-formyl-5alpha-cholesta-8-en-3beta-ol + 2 H2O + NADP+  (cytosol)
   Genes: MSMO1 or FAXDC2 Closed in the default model.

13. MAR01550, EC 1.14.13.72
   4alpha-formyl-5alpha-cholesta-8-en-3beta-ol + H+ + NADPH + O2 -> 4alpha-carboxy-5alpha-cholesta-8-en-3beta-ol + H2O + NADP+  (cytosol)
   Genes: MSMO1 or FAXDC2 Closed in the default model.

14. MAR01551, EC 1.1.1.170
   4alpha-carboxy-5alpha-cholesta-8-en-3beta-ol + NADP+ -> 5alpha-cholesta-8-en-3-one + CO2 + H+ + NADPH  (cytosol)
   Genes: NSDHL Closed in the default model.

15. MAR01552, EC 1.1.1.270
   5alpha-cholesta-8-en-3-one + H+ + NADPH -> cholestenol + NADP+  (cytosol)
   Genes: HSD17B7 Closed in the default model.

16. MAR01553, EC 5.3.3.5
   cholestenol -> lathosterol  (cytosol)
   Genes: EBP
   Evidence: PMID 11111101, 12133002, 4475632, 5810070
   KEGG R03353; MetaNetX MNXR108113, MNXR96687

Subsystem: Cholesterol biosynthesis 3 (Kandustch-Russell pathway)